One subsystem of AGORA2 Campylobacter jejuni RM1221, a genome-scale metabolic model of Campylobacter jejuni RM1221, version 2.01: 5 reactions and 6 genes.

1. 1-Phosphatidyl-1D-Myo-Inositol-3, 4-Bisphosphate 4-Phosphohydrolase, EC 3.1.3.66
   H2O + 1-phosphatidyl-1D-myo-inositol 3,4-bisphosphate(5-) -> 1-phosphatidyl-1D-myo-inositol 3-phosphate(3-) + phosphate  (cytosol)
   Genes: CJE_RS09235
   Rhea 17196; KEGG R07299

2. Inositol-1, 4, 5-Trisphosphate 3-Kinase
   ATP + 1D-myo-inositol 1,4,5-trisphosphate(6-) -> ADP + H+ + 1D-myo-inositol 1,3,4,5-tetrakisphosphate(8-)  (cytosol)
   Genes: CJE_RS04535 or WP_002867960.1
   MetaNetX MNXR101564

3. Inositol-3, 4-Bisphosphate 4-Phosphatase, EC 3.1.3.66
   H2O + 1D-myo-Inositol 3,4-bisphosphate -> 1D-myo-inositol 3-phosphate(2-) + phosphate  (cytosol)
   Genes: CJE_RS09235
   MetaNetX MNXR100776

4. myo-Inositol-hexakisphosphate 6-phosphohydrolase
   H2O + myo-inositol hexakisphosphate(12-) <-> myo-inositol 1,3,4,5,6-pentakisphosphate(10-) + phosphate  (cytosol)
   Genes: CJE_RS04170 or CJE_RS01630

5. ATP:1-phosphatidyl-1D-myo-inositol-4-phosphate 5-phosphotransferase
   ATP + 1-phosphatidyl-1D-myo-inositol 4-phosphate(3-) <-> ADP + H+ + phosphatidylinositol 4,5-bisphosphate  (cytosol)
   Genes: WP_002858728.1

Genes: CJE_RS09235, CJE_RS04535, WP_002867960.1, CJE_RS04170, CJE_RS01630, WP_002858728.1

Subsystem: Inositol phosphate metabolism